Cysteine and methionine metabolism in Vibrio fischeri (strain ATCC 700601 / ES114)
Subsystem of Path2Models BMID000000141632, a genome-scale metabolic model of Vibrio fischeri (strain ATCC 700601 / ES114). It holds 35 reactions and 53 genes.
The model assigns no subsystems; reactions are grouped by the KEGG pathway of their KEGG reaction, so a group may be only a fragment of its pathway. Arrows are two-way because the pipeline did not curate directions.

1. ATP:L-aspartate 4-phosphotransferase, EC 2.7.2.4
   ATP + L-aspartate(1-) <=> 4-phosphonato-L-aspartic acid(2-) + ADP  (intracellular)
   Genes: lysC or VF_RS02735 or thrA or VF_RS11770 or VF_RS19100 or MetaCyc_GIWP_3886_MONOMER or MetaCyc_GIWP_344_MONOMER or MetaCyc_GIWP_556_MONOMER

2. L-Aspartate-4-semialdehyde:NADP+ oxidoreductase (phosphorylating), EC 1.2.1.11
   H(+) + 4-phosphonato-L-aspartic acid(2-) + NADPH <=> L-aspartate 4-semialdehyde + NADP(+) + phosphate  (intracellular)
   Genes: asd or VF_RS08830 or MetaCyc_GIWP_1735_MONOMER or MetaCyc_GIWP_1795_MONOMER or MetaCyc_GIWP_2527_MONOMER

3. L-Homoserine:NAD+ oxidoreductase, EC 1.1.1.3
   H(+) + NADH(2-) + L-aspartate 4-semialdehyde <=> L-homoserine zwitterion + NAD(+)  (intracellular)
   Genes: thrA or VF_RS11770

4. L-homoserine:NADP+ oxidoreductase, EC 1.1.1.3
   H(+) + L-aspartate 4-semialdehyde + NADPH <=> L-homoserine zwitterion + NADP(+)  (intracellular)
   Genes: thrA or VF_RS11770 or MetaCyc_GIWP_2231_MONOMER or MetaCyc_GIWP_2391_MONOMER

5. Succinyl-CoA:L-homoserine O-succinyltransferase, EC 2.3.1.46
   CoA + O-succinyl-L-homoserinate(1-) <=> L-homoserine zwitterion + succinyl-CoA(5-)  (intracellular)
   Genes: metA

6. Methylthioadenosine methylthioribohydrolase, EC 3.2.2.16, 3.2.2.9
   adenine + 5-S-methyl-5-thio-alpha-D-ribofuranose <=> 5'-S-methyl-5'-thioadenosine + H2O  (intracellular)
   Genes: VF_RS08600 or mtnN or MetaCyc_GIWP_2246_MONOMER

7. L-cystathionine L-homocysteine-lyase (deaminating; pyruvate-forming), EC 4.4.1.8
   H2O + L-cystathionine dizwitterion <=> homocysteine zwitterion + NH4(+) + pyruvate  (intracellular)
   Genes: VF_RS06150 or VF_RS06495 or VF_RS08930 or MetaCyc_GIWP_1246_MONOMER or MetaCyc_GIWP_1311_MONOMER or MetaCyc_GIWP_1317_MONOMER or MetaCyc_GIWP_1815_MONOMER

8. 5-Methyltetrahydrofolate:L-homocysteine S-methyltransferase, EC 2.1.1.13, 2.1.1.14
   L-methionine zwitterion + (6S)-5,6,7,8-tetrahydrofolate <=> homocysteine zwitterion + 5-methyltetrahydrofolate(2-)  (intracellular)
   Genes: metH or metE or MetaCyc_GIWP_343_MONOMER

9. 5-Methyltetrahydropteroyltri-L-glutamate:L-homocysteine S-methyltransferase, EC 2.1.1.14
   homocysteine zwitterion + 5-methyltetrahydropteroyltri-L-glutamate(4-) <=> tetrahydropteroyltri-L-glutamate(4-) + L-methionine zwitterion  (intracellular)
   Genes: metE or metH or MetaCyc_GIWP_1819_MONOMER

10. R07396, EC 2.6.1.2, 2.6.1.42, 2.6.1.5, 2.6.1.57, 2.6.1.6, 2.6.1.73
   4-methylthio-2-oxobutanoate + L-glutamate <=> 2-oxoglutarate + L-methionine zwitterion  (intracellular)
   Genes: VF_RS07670

11. L-cysteate:2-oxoglutarate aminotransferase, EC 2.6.1.1
   2-oxoglutarate + L-cysteate(1-) <=> 3-sulfonatopyruvate(2-) + L-glutamate  (intracellular)
   Genes: VF_RS14890 or MetaCyc_GIWP_1561_MONOMER or MetaCyc_GIWP_1766_MONOMER

12. 3-sulfino-L-alanine:2-oxoglutarate aminotransferase, EC 2.6.1.-, 2.6.1.1
   2-oxoglutarate + 3-sulfino-L-alanine <=> 3-sulfinyl-pyruvate + L-glutamate  (intracellular)
   Genes: VF_RS14890

13. L-Cysteine:2-oxoglutarate aminotransferase, EC 2.6.1.1, 2.6.1.3
   2-oxoglutarate + L-cysteine zwitterion <=> 3-mercaptopyruvate + L-glutamate  (intracellular)
   Genes: VF_RS14890

14. 3-Mercaptopyruvate:cyanide sulfurtransferase, EC 2.8.1.2
   pyruvate + trioxidosulfanidosulfate(1-) <=> 3-mercaptopyruvate + HSO(3)(-)  (intracellular)
   Genes: VF_RS07150 or VF_RS14000

15. L-cysteine:2-oxoglutarate aminotransferase, EC 2.6.1.1
   2-oxoglutarate + L-cysteine zwitterion <=> 3-mercaptopyruvate + glutamate(1-)  (intracellular)
   Genes: VF_RS14890

16. O-acetyl-L-homoserine acetate-lyase (L-homocysteine forming), EC 2.5.1.49
   H(+) + thioredoxin + trioxidosulfanidosulfate(1-) + O-acetyl-L-homoserine zwitterion <=> homocysteine zwitterion + thioredoxin disulfide + acetate + HSO(3)(-)  (intracellular)
   Genes: VF_RS11775

17. O3-acetyl-L-serine:hydrogen-sulfide 2-amino-2-carboxyethyltransferase, EC 2.5.1.47, 2.5.1.49, 2.5.1.65, 4.2.99.8
   acetate + L-cysteine zwitterion <=> O-acetyl-L-serine zwitterion + hydrogen sulfide  (intracellular)
   Genes: VF_RS08160 or cysK or MetaCyc_GIWP_1660_MONOMER or MetaCyc_GIWP_1996_MONOMER

18. acetyl-CoA:L-serine O-acetyltransferase, EC 2.3.1.30
   CoA + O-acetyl-L-serine zwitterion <=> acetyl-CoA(4-) + L-serine  (intracellular)
   Genes: cysE or MetaCyc_GIWP_2479_MONOMER

19. L-Serine hydro-lyase, EC 4.3.1.17
   2-aminoacrylic acid + H2O <=> L-serine  (intracellular)
   Genes: VF_RS06100 or VF_RS18285

20. O3-Acetyl-L-serine acetate-lyase (adding hydrogen sulfide), EC 2.5.1.47, 2.5.1.48
   H(+) + S-sulfo-L-cysteine + acetate <=> trioxidosulfanidosulfate(1-) + O-acetyl-L-serine zwitterion  (intracellular)
   Genes: MetaCyc_GIWP_1660_MONOMER or MetaCyc_GIWP_1996_MONOMER

21. O4-succinyl-L-homoserine:hydrogen sulfide S-(3-amino-3-carboxypropyl)transferase, EC 2.5.1.-, 2.5.1.48, 4.2.99.9
   O-succinyl-L-homoserinate(1-) + hydrogen sulfide <=> homocysteine zwitterion + succinate(2-)  (intracellular)
   Genes: VF_RS11775

22. S-(5-deoxy-D-ribos-5-yl)-L-homocysteine homocysteine-lyase [(4S)-4,5-dihydroxypentan-2,3-dione-forming], EC 4.4.1.21
   homocysteine zwitterion + (S)-4,5-dihydroxypentane-2,3-dione <=> S-(5-deoxy-D-ribos-5-yl)-L-homocysteine zwitterion  (intracellular)
   Genes: luxS or MetaCyc_GIWP_574_MONOMER

23. S-Adenosyl-L-homocysteine homocysteinylribohydrolase, EC 3.2.2.9
   adenine + S-(5-deoxy-D-ribos-5-yl)-L-homocysteine zwitterion <=> S-adenosyl-L-homocysteine + H2O  (intracellular)
   Genes: VF_RS08600 or mtnN or MetaCyc_GIWP_2246_MONOMER

24. S-Adenosyl-L-methionine:L-homocysteine S-methyltransferase, EC 2.1.1.-, 2.1.1.10
   H(+) + S-adenosyl-L-homocysteine + L-methionine zwitterion <=> homocysteine zwitterion + S-adenosyl-L-methionine  (intracellular)
   Genes: metH or metE

25. ATP:L-methionine S-adenosyltransferase, EC 2.5.1.6
   H2O + ATP + L-methionine zwitterion <=> diphosphate(3-) + S-adenosyl-L-methionine + phosphate  (intracellular)
   Genes: metK or MetaCyc_GIWP_456_MONOMER

26. S-Adenosyl-L-methionine:DNA (cytosine-5-)-methyltransferase, EC 2.1.1.37
   H(+) + a DNA 5-methylcytosine + S-adenosyl-L-homocysteine <=> DNA-Cytosines + S-adenosyl-L-methionine  (intracellular)
   Genes: MetaCyc_GIWP_3284_MONOMER or MetaCyc_GIWP_1107_MONOMER

27. Trimethylaminoacetate:L-homosysteine S-methyltransferase, EC 2.1.1.5
   homocysteine zwitterion + betaine <=> N,N-dimethylglycine zwitterion + L-methionine zwitterion  (intracellular)
   Genes: metH or metE

28. L-Methionine:oxygen oxidoreductase (deaminating), EC 1.4.3.2
   H2O + dioxygen + L-methionine zwitterion <=> NH4(+) + hydrogen peroxide + 4-methylthio-2-oxobutanoate  (intracellular)
   Genes: VF_RS07670

29. L-Cystine L-Cysteine-lyase (deaminating), EC 4.4.1.1, 4.4.1.8
   H2O + L-cystine zwitterion <=> NH4(+) + pyruvate + 3-disulfanyl-L-alanine zwitterion  (intracellular)
   Genes: VF_RS06150 or VF_RS06495 or VF_RS08930

30. L-Cysteine hydrogen-sulfide-lyase (deaminating; pyruvate-forming), EC 4.1.99.1, 4.4.1.1, 4.4.1.8
   H2O + L-cysteine zwitterion <=> H(+) + NH4(+) + pyruvate + hydrogen sulfide  (intracellular)
   Genes: VF_RS06150 or VF_RS06495 or VF_RS08930

31. O-acetyl-L-homoserine:hydrogen sulfide S-(3-amino-3-carboxypropyl)transferase, EC 2.5.1.49, 4.2.99.10, 4.2.99.8
   O-acetyl-L-homoserine zwitterion + hydrogen sulfide <=> homocysteine zwitterion + acetate  (intracellular)
   Genes: VF_RS11775

32. O-Acetyl-L-homoserine succinate-lyase (adding cysteine), EC 2.5.1.48, 2.5.1.49, 4.2.99.9
   H(+) + acetate + L-cystathionine dizwitterion <=> L-cysteine zwitterion + O-acetyl-L-homoserine zwitterion  (intracellular)
   Genes: VF_RS11775

33. O-Succinyl-L-homoserine succinate-lyase (adding cysteine), EC 2.5.1.48, 4.2.99.9
   H(+) + succinate(2-) + L-cystathionine dizwitterion <=> L-cysteine zwitterion + O-succinyl-L-homoserinate(1-)  (intracellular)
   Genes: VF_RS11775 or MetaCyc_GIWP_2392_MONOMER

34. O-Succinyl-L-homoserine succinate-lyase (deaminating; 2-oxobutanoate-forming), EC 2.5.1.48, 4.2.99.9
   H(+) + H2O + O-succinyl-L-homoserinate(1-) <=> 2 H(+) + NH4(+) + 2-oxobutanoate + succinate(2-)  (intracellular)
   Genes: VF_RS11775 or MetaCyc_GIWP_2392_MONOMER

35. D-cysteine sulfide-lyase (deaminating; pyruvate-forming), EC 4.4.1.15
   H2O + D-cysteine zwitterion <=> H(+) + NH4(+) + pyruvate + hydrogen sulfide  (intracellular)
   Genes: MetaCyc_GIWP_1159_MONOMER